A KEGG organism pathway
Organism: Pseudomonas sp. HS6 (Prokaryotes > Bacteria > other Gammaproteobacteria > Pseudomonas)
The steps and any description are KEGG's general ones. This genome's genes are matched to them by orthology.

Interactions and regulation (reference wiring, genes placed by orthology):
Key: -> activation, -| inhibition, => induced expression, =| repressed expression, --- binding, -+- dissociation, ..> indirect effect, -/- lost interaction, ... state change.
Sulfate/Thiosulfate is linked to the complex of JJN09_27665 [cysA] + cysW + cysT + JJN09_24645 [cysP] (relation type not given)
Orthophosphate is linked to the complex of JJN09_19670 [pstB] + pstA + JJN09_19680 [pstC] + JJN09_09310 [pstS]/JJN09_19685 [pstS] (relation type not given)
L-Lysine/L-Arginine/L-Ornithine is linked to the complex of JJN09_01265 [hisQ] + JJN09_01270 [hisM] + JJN09_01280 [hisP] (relation type not given)
Orthophosphoric monoester is linked to the complex of JJN09_07030 [phnC] + phnE/JJN09_07035 [phnE] + JJN09_07025 [phnD] (relation type not given)
L-Histidine is linked to the complex of JJN09_01280 [hisP] + JJN09_01265 [hisQ] + JJN09_01270 [hisM] + JJN09_01260 [hisJ] (relation type not given)
Taurine is linked to the complex of tauB + tauC + tauA (relation type not given)
Alkanesulfonate is linked to the complex of ssuB group (ssuB, JJN09_03930 [ssuB], JJN09_27410 [ssuB], JJN09_27715 [ssuB]) + ssuC group (ssuC, JJN09_03925 [ssuC], JJN09_07735 [ssuC], JJN09_27415 [ssuC], JJN09_27720 [ssuC]) + JJN09_03920 [ssuA] group (JJN09_03920 [ssuA], JJN09_07725 [ssuA], JJN09_07730 [ssuA], JJN09_11885 [ssuA], JJN09_18545 [ssuA], JJN09_27405 [ssuA], JJN09_27725 [ssuA]) (relation type not given)
L-Glutamate/L-Aspartate is linked to the complex of JJN09_13505 [gltL] + JJN09_13515 [gltJ] + JJN09_13510 [gltK] + JJN09_13520 [gltI] (relation type not given)
Spermidine/Putrescine is linked to the complex of JJN09_04025 [potA] + JJN09_04020 [potB] + JJN09_04015 [potC] + JJN09_04010 [potD] (relation type not given)
Fe3+ is linked to the complex of JJN09_05205 [afuC]/JJN09_13555 [afuC]/JJN09_21440 [afuC] + JJN09_05210 [afuB] group (JJN09_05210 [afuB], JJN09_15815 [afuB], JJN09_18625 [afuB], JJN09_21435 [afuB]) + JJN09_05215 [afuA] group (JJN09_05215 [afuA], JJN09_15810 [afuA], JJN09_18630 [afuA], JJN09_21430 [afuA]) (relation type not given)
Molybdate is linked to the complex of modC + modB + modA/JJN09_08600 [modA] (relation type not given)
L-Cystine is linked to the complex of yecC + tcyL + tcyJ/JJN09_21540 [tcyA] (relation type not given)
L-Amino acid is linked to the complex of JJN09_02460 [aapP] + JJN09_02465 [aapM] + JJN09_02470 [aapQ] + JJN09_02475 [aapJ] (relation type not given)
Putrescine is linked to the complex of JJN09_11435 [potI]/JJN09_18470 [potI] + potA + JJN09_05255 [potF] group (JJN09_05255 [potF], JJN09_05875 [potF], JJN09_06375 [potF], JJN09_07440 [potF], JJN09_08705 [potF], JJN09_08795 [potF], JJN09_11430 [potF], JJN09_11600 [potF], JJN09_12865 [potF], JJN09_18485 [potF], JJN09_18490 [potF], JJN09_19755 [potF]) + JJN09_11440 [potH]/JJN09_18475 [potH] (relation type not given)
L-Arginine/L-Ornithine is linked to the complex of JJN09_14810 [aotP]/JJN09_20080 [aotP] + JJN09_14795 [aotQ]/JJN09_20065 [aotQ] + JJN09_14800 [aotM]/JJN09_20070 [aotM] + JJN09_02505 [aotJ] group (JJN09_02505 [aotJ], JJN09_11065 [aotJ], JJN09_14790 [aotJ], JJN09_20060 [aotJ]) (relation type not given)
Maltose/Maltodextrin is linked to ugpC (relation type not given)
Betaine/Choline/L-Proline is linked to the complex of choV/JJN09_16660 [proV] + choW/JJN09_16665 [proW] + choX group (choX, JJN09_07855 [proX], JJN09_14495 [proX], JJN09_16635 [proX], JJN09_16670 [proX], JJN09_20765 [proX], JJN09_20805 [proX], JJN09_24745 [proX]) (relation type not given)
Betaine/Choline/L-Proline is linked to the complex of JJN09_03325 [opuA] + JJN09_03310 [opuBD]/JJN09_03320 [opuBD] + JJN09_03315 [opuC] (relation type not given)
Galactose oligosaccharide/Cyclomaltodextrin/Maltodextrin is linked to ugpC (relation type not given)
L-Lysine/L-Arginine/L-Ornithine is linked to the complex of JJN09_25360 [putative lysine/arginine/ornithine/histidine/octopine transport system permease protein] + JJN09_25350 [putative lysine/arginine/ornithine/histidine/octopine transport system ATP-binding protein] + JJN09_25365 [putative lysine/arginine/ornithine/histidine/octopine transport system permease protein] + JJN09_25355 [putative lysine/arginine/ornithine/histidine/octopine transport system substrate-binding protein] (relation type not given)
L-Valine/L-Leucine/L-Isoleucine is linked to the complex of JJN09_01085 [livF]/JJN09_15680 [livF] + livG/JJN09_15685 [livG] + livM/JJN09_01075 [livM] + livH/JJN09_15695 [livH] + JJN09_01065 [livK]/JJN09_15700 [livK] (relation type not given)
Melibiose/Raffinose/Isomaltotriose is linked to ugpC (relation type not given)
Mannitol/D-Sorbitol is linked to the complex of ugpC + JJN09_06080 [smoG] + JJN09_06075 [smoF] + JJN09_06070 [smoE] (relation type not given)
D-Methionine is linked to the complex of JJN09_12680 [metN]/JJN09_25755 [metN]/JJN09_26265 [metN] + JJN09_12685 [metI] group (JJN09_12685 [metI], JJN09_18365 [metI], JJN09_25760 [metI], JJN09_26270 [metI]) + JJN09_12675 [metQ] group (JJN09_12675 [metQ], JJN09_18370 [metQ], JJN09_25750 [metQ], JJN09_26275 [metQ], JJN09_27790 [metQ]) (relation type not given)
Urea is linked to the complex of urtE + urtD + urtC + urtB + urtA (relation type not given)
Sucrose/Maltose/alpha,alpha-Trehalose is linked to ugpC (relation type not given)
Dipeptide/Heme/5-Aminolevulinate is linked to the complex of JJN09_03290 [dppF] + JJN09_03285 [dppD] + JJN09_03280 [dppC] + JJN09_03275 [dppB] + JJN09_03250 [dppA] group (JJN09_03250 [dppA], JJN09_03255 [dppA], JJN09_03260 [dppA], JJN09_03270 [dppA], JJN09_19265 [dppA]) (relation type not given)
alpha,alpha-Trehalose/Maltose is linked to ugpC (relation type not given)
Cellobiose is linked to ugpC (relation type not given)
alpha-1,5-L-Arabinobiose/alpha-1,5-L-Arabinotriose/alpha-1,5-L-Arabinotetraose is linked to ugpC (relation type not given)
Chitobiose is linked to ugpC (relation type not given)
Phospholipid is linked to the complex of JJN09_03015 [mlaF]/JJN09_26130 [mlaF] + mlaE/JJN09_26125 [mlaE] + JJN09_03000 [mlaC] + mlaD/JJN09_26135 [mlaD] + JJN09_02995 [mlaB] (relation type not given)
D-Glucose/D-Mannose is linked to the complex of ugpC + JJN09_14375 [gtsC] + JJN09_14370 [gtsB] + JJN09_14365 [gtsA] (relation type not given)
Adenosine/Inosine/Uridine is linked to the complex of JJN09_15085 [bmpA] + JJN09_15055 [nupC] + JJN09_15045 [nupA] + JJN09_15050 [nupB] (relation type not given)
L-Arabinose is linked to the complex of araG + araH + JJN09_17245 [araF] (relation type not given)
AI-2/D-Ribose/D-Xylose is linked to the complex of JJN09_23670 [rbsA] + JJN09_23675 [rbsC] + JJN09_23665 [rbsB] (relation type not given)
Glycerol is linked to the complex of JJN09_09220 [glpS] + JJN09_09205 [glpQ] + JJN09_09210 [glpP] + JJN09_09195 [glpV] + JJN09_09215 [glpT] (relation type not given)

Genes:
JJN09_24645: sulfate ABC transporter substrate-binding protein [K02048]
JJN09_27650: sulfate ABC transporter substrate-binding protein [K23163]
cysT (JJN09_27655): sulfate ABC transporter permease subunit CysT [K02046]
cysW (JJN09_27660): sulfate ABC transporter permease subunit CysW [K02047]
JJN09_27665: sulfate ABC transporter ATP-binding protein [K02045; EC 7.3.2.3]
tauA (JJN09_18565): taurine ABC transporter substrate-binding protein [K15551]
tauA (JJN09_25655): taurine ABC transporter substrate-binding protein [K15551]
tauC (JJN09_25665): taurine ABC transporter permease TauC [K15552]
tauB (JJN09_25660): taurine ABC transporter ATP-binding subunit [K10831; EC 7.6.2.7]
JJN09_03920: ABC transporter substrate-binding protein [K15553]
JJN09_07725: ABC transporter substrate-binding protein [K15553]
JJN09_07730: aliphatic sulfonate ABC transporter substrate-binding protein [K15553]
JJN09_11885: ABC transporter substrate-binding protein [K15553]
JJN09_18545: sulfonate ABC transporter substrate-binding protein [K15553]
JJN09_27405: ABC transporter substrate-binding protein [K15553]
JJN09_27725: ABC transporter substrate-binding protein [K15553]
JJN09_03925: ABC transporter permease [K15554]
JJN09_07735: ABC transporter permease [K15554]
ssuC (JJN09_18535): aliphatic sulfonate ABC transporter permease SsuC [K15554]
JJN09_27415: ABC transporter permease [K15554]
JJN09_27720: ABC transporter permease [K15554]
JJN09_03930: ABC transporter ATP-binding protein [K15555; EC 7.6.2.14]
ssuB (JJN09_18530): aliphatic sulfonates ABC transporter ATP-binding protein [K15555; EC 7.6.2.14]
JJN09_27410: ABC transporter ATP-binding protein [K15555; EC 7.6.2.14]
JJN09_27715: ABC transporter ATP-binding protein [K15555; EC 7.6.2.14]
modA (JJN09_04740): molybdate ABC transporter substrate-binding protein [K02020]
JJN09_08600: substrate-binding domain-containing protein [K02020]
modB (JJN09_04735): molybdate ABC transporter permease subunit [K02018]
modC (JJN09_04730): molybdenum ABC transporter ATP-binding protein [K02017; EC 7.3.2.5]
JJN09_05215: iron ABC transporter substrate-binding protein [K02012]
JJN09_15810: iron ABC transporter substrate-binding protein [K02012]
JJN09_18630: extracellular solute-binding protein [K02012]
JJN09_21430: putative 2-aminoethylphosphonate ABC transporter substrate-binding protein [K02012]
JJN09_05210: iron ABC transporter permease [K02011]
JJN09_15815: iron ABC transporter permease [K02011]
JJN09_18625: iron ABC transporter permease [K02011]
JJN09_21435: putative 2-aminoethylphosphonate ABC transporter permease subunit [K02011]
JJN09_05205: ABC transporter ATP-binding protein [K02010; EC 7.2.2.7]
JJN09_13555: ABC transporter ATP-binding protein [K02010; EC 7.2.2.7]
JJN09_21440: putative 2-aminoethylphosphonate ABC transporter ATP-binding protein [K02010; EC 7.2.2.7]
JJN09_04010: extracellular solute-binding protein [K11069]
JJN09_04015: ABC transporter permease [K11070]
JJN09_04020: ABC transporter permease [K11071]
JJN09_04025: ABC transporter ATP-binding protein [K11072; EC 7.6.2.11]
JJN09_05255: polyamine ABC transporter substrate-binding protein [K11073]
JJN09_05875: polyamine ABC transporter substrate-binding protein [K11073]
JJN09_06375: polyamine ABC transporter substrate-binding protein [K11073]
JJN09_07440: polyamine ABC transporter substrate-binding protein [K11073]
JJN09_08705: polyamine ABC transporter substrate-binding protein [K11073]
JJN09_08795: polyamine ABC transporter substrate-binding protein [K11073]
JJN09_11430: polyamine ABC transporter substrate-binding protein [K11073]
JJN09_11600: extracellular solute-binding protein [K11073]
JJN09_12865: extracellular solute-binding protein [K11073]
JJN09_18485: polyamine ABC transporter substrate-binding protein [K11073]
JJN09_18490: polyamine ABC transporter substrate-binding protein [K11073]
JJN09_19755: polyamine ABC transporter substrate-binding protein [K11073]
JJN09_11435: ABC transporter permease subunit [K11074]
JJN09_18470: ABC transporter permease subunit [K11074]
JJN09_11440: ABC transporter permease subunit [K11075]
JJN09_18475: ABC transporter permease subunit [K11075]
potA (JJN09_11445): polyamine ABC transporter ATP-binding protein [K11076; EC 7.6.2.16]
potA (JJN09_18480): polyamine ABC transporter ATP-binding protein [K11076; EC 7.6.2.16]
JJN09_07855: ABC transporter substrate-binding protein [K02002]
JJN09_14495: ABC transporter substrate-binding protein [K02002]
JJN09_16635: choline ABC transporter substrate-binding protein [K02002]
JJN09_16670: ABC transporter substrate-binding protein [K02002]
JJN09_20765: choline ABC transporter substrate-binding protein [K02002]
JJN09_20805: choline ABC transporter substrate-binding protein [K02002]
JJN09_24745: glycine betaine ABC transporter substrate-binding protein [K02002]
choX (JJN09_26070): choline ABC transporter substrate-binding protein [K02002]
JJN09_16665: proline/glycine betaine ABC transporter permease [K02001]
choW (JJN09_20810): choline ABC transporter permease subunit [K02001]
JJN09_16660: glycine betaine/L-proline ABC transporter ATP-binding protein [K02000; EC 7.6.2.9]
choV (JJN09_20815): choline ABC transporter ATP-binding protein [K02000; EC 7.6.2.9]
JJN09_03315: glycine betaine ABC transporter substrate-binding protein [K05845]
JJN09_03310: ABC transporter permease [K05846]
JJN09_03320: ABC transporter permease [K05846]
JJN09_03325: ABC transporter ATP-binding protein [K05847; EC 7.6.2.9]
ugpC (JJN09_06085): sn-glycerol-3-phosphate ABC transporter ATP-binding protein UgpC [K10111; EC 7.5.2.-]
ugpC (JJN09_14380): sn-glycerol-3-phosphate ABC transporter ATP-binding protein UgpC [K10112; EC 7.5.2.-]
JJN09_06070: sugar ABC transporter substrate-binding protein [K10227]
JJN09_06075: sugar ABC transporter permease [K10228]
JJN09_06080: carbohydrate ABC transporter permease [K10229]
JJN09_03000: ABC transporter substrate-binding protein [K07323]
mlaD (JJN09_03005): outer membrane lipid asymmetry maintenance protein MlaD [K02067]
JJN09_26135: MCE family protein [K02067]
mlaE (JJN09_03010): lipid asymmetry maintenance ABC transporter permease subunit MlaE [K02066]
JJN09_26125: ABC transporter permease [K02066]
JJN09_02995: STAS domain-containing protein [K07122]
JJN09_03015: ATP-binding cassette domain-containing protein [K02065]
JJN09_26130: ABC transporter ATP-binding protein [K02065]
JJN09_15085: BMP family ABC transporter substrate-binding protein [K07335]
JJN09_15050: ABC transporter permease [K23535]
JJN09_15055: ABC transporter permease [K23536]
JJN09_15045: ABC transporter ATP-binding protein [K23537]
JJN09_14365: carbohydrate ABC transporter substrate-binding protein [K17315]
JJN09_14370: sugar ABC transporter permease [K17316]
JJN09_14375: carbohydrate ABC transporter permease [K17317]
JJN09_23665: sugar ABC transporter substrate-binding protein [K10439]
JJN09_23675: ABC transporter permease [K10440]
JJN09_23670: sugar ABC transporter ATP-binding protein [K10441; EC 7.5.2.7]
rbsD (JJN09_23690): D-ribose pyranase [K06726; EC 5.4.99.62]
JJN09_17245: substrate-binding domain-containing protein [K10537]
araH (JJN09_17255): L-arabinose ABC transporter permease AraH [K10538]
araG (JJN09_17250): L-arabinose ABC transporter ATP-binding protein AraG [K10539; EC 7.5.2.12]
JJN09_09195: carbohydrate ABC transporter substrate-binding protein [K17321]
JJN09_09210: sugar ABC transporter permease [K17322]
JJN09_09205: carbohydrate ABC transporter permease [K17323]
JJN09_09220: ABC transporter ATP-binding protein [K17324]
JJN09_09215: ABC transporter ATP-binding protein [K17325]
JJN09_09310: phosphate ABC transporter substrate-binding/OmpA family protein [K02040]
JJN09_19685: phosphate ABC transporter substrate-binding protein PstS [K02040]
JJN09_19680: ABC transporter permease subunit [K02037]
pstA (JJN09_19675): phosphate ABC transporter permease PstA [K02038]
JJN09_19670: phosphate ABC transporter ATP-binding protein [K02036; EC 7.3.2.1]
JJN09_07025: putative selenate ABC transporter substrate-binding protein [K02044]
JJN09_07035: ABC transporter permease [K02042]
phnE (JJN09_07040): phosphonate ABC transporter, permease protein PhnE [K02042]
JJN09_07030: ATP-binding cassette domain-containing protein [K02041; EC 7.3.2.2]
JJN09_01270: ABC transporter permease [K10015]
JJN09_01265: ABC transporter permease [K10016]
JJN09_01280: ATP-binding cassette domain-containing protein [K10017; EC 7.4.2.1]
JJN09_01260: transporter substrate-binding domain-containing protein [K10014]
JJN09_13520: glutamate/aspartate ABC transporter substrate-binding protein [K10001]
JJN09_13510: ABC transporter permease subunit [K10002]
JJN09_13515: amino acid ABC transporter permease [K10003]
JJN09_13505: amino acid ABC transporter ATP-binding protein [K10004; EC 7.4.2.1]
JJN09_02475: amino acid ABC transporter substrate-binding protein [K09969]
JJN09_02470: amino acid ABC transporter permease [K09970]
JJN09_02465: amino acid ABC transporter permease [K09971]
JJN09_02460: amino acid ABC transporter ATP-binding protein [K09972; EC 7.4.2.1]
JJN09_21540: transporter substrate-binding domain-containing protein [K02424]
tcyJ (JJN09_25715): cystine ABC transporter substrate-binding protein [K02424]
tcyL (JJN09_25720): cystine ABC transporter permease [K10009]
yecC (JJN09_25725): L-cystine ABC transporter ATP-binding protein YecC [K10010; EC 7.4.2.1]
JJN09_02505: ABC transporter substrate-binding protein [K10022]
JJN09_11065: ABC transporter substrate-binding protein [K10022]
JJN09_14790: ABC transporter substrate-binding protein [K10022]
JJN09_20060: ABC transporter substrate-binding protein [K10022]
JJN09_14800: ABC transporter permease [K10023]
JJN09_20070: ABC transporter permease [K10023]
JJN09_14795: ABC transporter permease [K10024]
JJN09_20065: ABC transporter permease [K10024]
JJN09_14810: ATP-binding cassette domain-containing protein [K10025; EC 7.4.2.1]
JJN09_20080: ATP-binding cassette domain-containing protein [K10025; EC 7.4.2.1]
JJN09_25355: ABC transporter substrate-binding protein [K23055]
JJN09_25360: ABC transporter permease [K23056]
JJN09_25365: ABC transporter permease [K23057]
JJN09_25350: ABC transporter ATP-binding protein [K23058; EC 7.4.2.1]
JJN09_01065: branched-chain amino acid ABC transporter substrate-binding protein [K01999]
JJN09_15700: branched-chain amino acid ABC transporter substrate-binding protein [K01999]
livH (JJN09_01070): high-affinity branched-chain amino acid ABC transporter permease LivH [K01997]
JJN09_15695: branched-chain amino acid ABC transporter permease LivH [K01997]
JJN09_01075: high-affinity branched-chain amino acid ABC transporter permease LivM [K01998]
livM (JJN09_15690): high-affinity branched-chain amino acid ABC transporter permease LivM [K01998]
livG (JJN09_01080): high-affinity branched-chain amino acid ABC transporter ATP-binding protein LivG [K01995]
JJN09_15685: ATP-binding cassette domain-containing protein [K01995]
JJN09_01085: ABC transporter ATP-binding protein [K01996]
JJN09_15680: ABC transporter ATP-binding protein [K01996]
JJN09_12675: MetQ/NlpA family ABC transporter substrate-binding protein [K02073]
JJN09_18370: MetQ/NlpA family ABC transporter substrate-binding protein [K02073]
JJN09_25750: MetQ/NlpA family ABC transporter substrate-binding protein [K02073]
JJN09_26275: MetQ/NlpA family ABC transporter substrate-binding protein [K02073]
JJN09_27790: MetQ/NlpA family ABC transporter substrate-binding protein [K02073]
JJN09_12685: ABC transporter permease [K02072]
JJN09_18365: ABC transporter permease [K02072]
JJN09_25760: ABC transporter permease [K02072]
JJN09_26270: ABC transporter permease [K02072]
JJN09_12680: ATP-binding cassette domain-containing protein [K02071]
JJN09_25755: ATP-binding cassette domain-containing protein [K02071]
JJN09_26265: methionine ABC transporter ATP-binding protein [K02071]
urtA (JJN09_15505): urea ABC transporter substrate-binding protein [K11959]
urtB (JJN09_15510): urea ABC transporter permease subunit UrtB [K11960]
urtC (JJN09_15515): urea ABC transporter permease subunit UrtC [K11961]
urtD (JJN09_15520): urea ABC transporter ATP-binding protein UrtD [K11962]
urtE (JJN09_15525): urea ABC transporter ATP-binding subunit UrtE [K11963]
JJN09_03250: ABC transporter substrate-binding protein [K12368]
JJN09_03255: ABC transporter substrate-binding protein [K12368]
JJN09_03260: ABC transporter substrate-binding protein [K12368]
JJN09_03270: ABC transporter substrate-binding protein [K12368]
JJN09_19265: ABC transporter substrate-binding protein [K12368]
JJN09_03275: ABC transporter permease subunit [K12369]
JJN09_03280: ABC transporter permease subunit [K12370]
JJN09_03285: ABC transporter ATP-binding protein [K12371]
JJN09_03290: ABC transporter ATP-binding protein [K12372]
JJN09_04140: ABC transporter substrate-binding protein [K13893]

This pathway is ABC transporters - Pseudomonas sp. HS6.
KEGG pathway pshs02010
Class: Environmental Information Processing > Membrane transport
